D-xylose degradation I in an organism or community that the file does not name
Subsystem of GCA_003697165.2 (dienerlab/2026_strain_course), a genome-scale metabolic model of an organism or community that the file does not name. It holds 7 reactions and 2 genes.

reaction | equation | compartment | EC | gene rule | PMID
rxn00223_c0: D-glucose aldose-ketose-isomerase | D-Glucose ⇌ D-Fructose | cytosol | 5.3.1.5 | CP033092_2_137 | -
rxn15035_c0: D-glucose aldose-ketose-isomerase | beta-D-Glucose ⇌ D-Fructose | cytosol | 5.3.1.5 | CP033092_2_137 | -
rxn15087_c0: alpha-D-Glucose aldose-ketose-isomerase | ALPHA-D-GLUCOSE ⇌ D-Fructose | cytosol | 5.3.1.5 | CP033092_2_137 | -
rxn01044_c0: D-xylose aldose-ketose-isomerase | Xylose ⇌ D-Lyxulose | cytosol | 5.3.1.5 | CP033092_2_137 | -
rxn01199_c0: ATP:D-xylulose 5-phosphotransferase | ATP + D-Lyxulose → H+ + ADP + D-Xylulose5-phosphate | cytosol | 2.7.1.17 | CP033092_2_138 | -
rxn15191_c0: D-xylose aldose-ketose-isomerase | alpha-D-Xylose ⇌ D-Lyxulose | cytosol | 5.3.1.5 | CP033092_2_137 | -
rxn15192_c0: D-xylose aldose-ketose-isomerase | beta-D-Xylose ⇌ D-Lyxulose | cytosol | 5.3.1.5 | CP033092_2_137 | -

Genes: CP033092_2_137, CP033092_2_138